Cardiolipin Biosynthesis CL(a-15:0/17:0/i-17:0/a-21:0) (SMP0302570)

Organism: Mus musculus
Category: Metabolite Pathway / Metabolic

Summary
Cardiolipin (CL) is an important component of the inner mitochondrial membrane where it constitutes about 20% of the total lipid composition. It is essential for the optimal function of numerous enzymes that are involved in mitochondrial energy metabolism (Wikipedia). Cardiolipin biosynthesis occurs mainly in the mitochondria, but there also exists an alternative synthesis route for CDP-diacylglycerol that takes place in the endoplasmic reticulum. This second route may supplement this pathway. All membrane-localized enzymes are coloured dark green in the image. First, dihydroxyacetone phosphate (or glycerone phosphate) from glycolysis is used by the cytosolic enzyme glycerol-3-phosphate dehydrogenase [NAD(+)] to synthesize sn-glycerol 3-phosphate. Second, the mitochondrial outer membrane enzyme glycerol-3-phosphate acyltransferase esterifies an acyl-group to the sn-1 position of sn-glycerol 3-phosphate to form 1-acyl-sn-glycerol 3-phosphate (lysophosphatidic acid or LPA). Third, the enzyme 1-acyl-sn-glycerol-3-phosphate acyltransferase converts LPA into phosphatidic acid (PA or 1,2-diacyl-sn-glycerol 3-phosphate) by esterifying an acyl-group to the sn-2 position of the glycerol backbone. PA is then transferred to the inner mitochondrial membrane to continue cardiolipin synthesis. Fourth, magnesium-dependent phosphatidate cytidylyltransferase catalyzes the conversion of PA into CDP-diacylglycerol. Fifth, CDP-diacylglycerol--glycerol-3-phosphate 3-phosphatidyltransferase synthesizes phosphatidylglycerophosphate (PGP). Sixth, phosphatidylglycerophosphatase and protein-tyrosine phosphatase dephosphorylates PGP to form phosphatidylglycerol (PG). Last, cardiolipin synthase catalyzes the synthesis of cardiolipin by transferring a phosphatidyl group from a second CDP-diacylglycerol to PG. It requires a divalent metal cation cofactor.

Reactions among these elements
1. Dihydroxyacetone phosphate + NADH => Glycerol 3-phosphate + NAD; catalysed by Glycerol-3-phosphate dehydrogenase [NAD(+)], cytoplasmic (Gpd1)

Proteins
Glycerol-3-phosphate dehydrogenase [NAD(+)], cytoplasmic (Gpd1, P13707); Glycerol-3-phosphate dehydrogenase [NAD(+)], cytoplasmic (Gpd1, Q5DTS5); 1-Acyl-sn-glycerol-3-phosphate acyltransferase epsilon (Agpat5, Q9D1E8); 1-acyl-sn-glycerol-3-phosphate acyltransferase epsilon (Agpat5, Q8CGN6); Phosphatidate cytidylyltransferase 2 (Cds2, Q99L43); Phosphatidate cytidylyltransferase 2 (Cds2, Q6NSU1); CDP-diacylglycerol--glycerol-3-phosphate 3-phosphatidyltransferase, mitochondrial (Pgs1, Q8BHF7); CDP-diacylglycerol--glycerol-3-phosphate 3-phosphatidyltransferase, mitochondrial (Pgs1, Q8R4R7); Phosphatidylglycerophosphatase and protein-tyrosine phosphatase 1 (Ptpmt1, Q66GT5); Phosphatidylglycerophosphatase and protein-tyrosine phosphatase 1 (Ptpmt1, Q9D622); Glycerol-3-phosphate acyltransferase; Cardiolipin synthase

Genes in the diagram
Gpam, Crls1

Metabolites
Anteisopentadecanoyl-CoA; CDP-DG(i-17:0/a-21:0); Coenzyme A; Cytidine monophosphate; Cytidine triphosphate; Dihydroxyacetone phosphate; Glycerol 3-phosphate; Heptadecanoyl-CoA; Hydrogen Ion; NAD; NADH; PG(16:0/16:0); Phosphate; Pyrophosphate; Water

References
PMID 3027100, PMID 3755721, PMID 3015943, PMID 1721057, PMID 16682971, PMID 16141072